1075106.4 (emmamglass/ProbioticsAndWomensHealth): Ubiquinone and other terpenoid-quinone biosynthesis
Organism: Bifidobacterium animalis subsp. lactis BLC1
7 reactions and 7 genes.
The model file names no subsystems; reactions are grouped by the subsystem or pathway that their identifiers have in BiGG, VMH, KEGG or MetaCyc, so a group may be only a fragment of its pathway.
Gene identifiers with a prefix, such as gln:F1C58_01450, appear to be sequence matches in KEGG and can belong to other species.

reaction | equation | compartment | EC | gene rule | PMID
R08774 | S-Adenosyl-L-methionine + 2-Polyprenyl-6-methoxy-1,4-benzoquinone <-> 2-Polyprenyl-3-methyl-6-methoxy-1,4-benzoquinone + S-Adenosyl-homocysteine + H+ | cytosol | 2.1.1.201 | gln:F1C58_01450 or shy:SHJG_8678 | -
S-Adenosyl-L-Methione:Demethylmenaquinone Methyltransferase | 2dmmq7 + S-Adenosyl-L-methionine <-> mql7 + S-Adenosyl-homocysteine + H+ | cytosol | 2.1.1.163 | gln:F1C58_01450 or shy:SHJG_8678 | -
S-adenosyl-L-methione:demethylmenaquinol methyltransferase | Demethylmenaquinol + S-Adenosyl-L-methionine <-> Menaquinol + S-Adenosyl-homocysteine + H+ | cytosol | 2.1.1.163 | gln:F1C58_01450 or shy:SHJG_8678 | -
rxn03397_c | 2-Octaprenyl-6-methoxy-1,4-benzoquinone + S-Adenosyl-L-methionine -> 2-Octaprenyl-3-methyl-6-methoxy-1,4-benzoquinone + S-Adenosyl-homocysteine + H+ | cytosol | 2.1.1.201 | gln:F1C58_01450 or shy:SHJG_8678 | -
rxn04673 | 1-4-Dihydroxy-2-naphthoate + Phytyl diphosphate -> Demethylphylloquinone + CO2 + PPi + 2 H+ | cytosol | 2.5.1.- | bla:BLA_0422 | -
rxn04674 | Demethylphylloquinone + S-Adenosyl-L-methionine -> Vitamin K1 + S-Adenosyl-homocysteine + H+ | cytosol | 2.1.1.163 | gln:F1C58_01450 or shy:SHJG_8678 | -
Tyrosine Transaminase | L-Tyrosine + 2-Oxoglutarate <-> L-Glutamate + p-hydroxyphenylpyruvate | cytosol | 2.6.1.1, 2.6.1.5, 2.6.1.57 | bla:BLA_0292 or blw:W7Y_1228 or bla:BLA_0243 or arp:NIES39_C02340 | -